A KEGG organism pathway
Organism: Paenibacillus sp. FSL H7-0357 (Prokaryotes > Bacteria > Bacilli > Paenibacillus)
The steps and any description are KEGG's general ones. This genome's genes are matched to them by orthology.

Reactions:
  Acrylamide => Acrylic acid. Acrylic acid + Ammonia <=> Acrylamide + H2O (R05551, EC 3.5.1.4). Catalysed by amidase: H70357_04730, H70357_07400, H70357_14290, H70357_19095.
  3-Vinylcatechol => 2-Hydroxy-6-oxoocta-2,4,7-trienoate. 3-Vinylcatechol + Oxygen <=> 2-Hydroxy-6-oxoocta-2,4,7-trienoate (R05404, EC 1.13.11.2). Catalysed by catechol 2,3-dioxygenase: H70357_14530.
  2-Phenylacetamide => Phenylacetic acid. 2-Phenylacetamide + H2O <=> Phenylacetic acid + Ammonia (R02540, EC 3.5.1.4). Catalysed by amidase: H70357_04730, H70357_07400, H70357_14290, H70357_19095.

Name of this pathway: Styrene degradation - Paenibacillus sp. FSL H7-0357
KEGG pathway paeh00643
Class: Metabolism > Xenobiotics biodegradation and metabolism
